Glycine, serine and threonine metabolism in an organism or community that the file does not name
Subsystem of SRR9222053.asm1 (Gibbons-Lab/2021_microbiome_course_data), a genome-scale metabolic model of an organism or community that the file does not name. It holds 7 reactions and 6 genes.
The model file names no subsystems; reactions are grouped by the subsystem or pathway that their identifiers have in BiGG, VMH, KEGG or MetaCyc, so a group may be only a fragment of its pathway.

reaction | equation | compartment | EC | gene rule | PMID
CHOLD3 | Choline + NADP+ -> Betaine aldehyde + H+ + NADPH | cytosol | - | k141_554_43 | -
BEF | Betaine aldehyde + FAD + H2O -> FADH2 + Glycine betaine + H+ | cytosol | - | - | -
Glycine-cleavage complex | Glycine + H+ + Lipoylprotein S2X -> S Aminomethyldihydrolipoylprotein CH6NS2X + CO2 | cytosol | 1.4.4.2 | k141_665_106 | -
2-Oxobutanoate dehydrogenase, cytosolic | 2-Oxobutanoate + CoA + NAD+ -> CO2 + NADH + Propanoyl-CoA | cytosol | - | (k141_665_106 and k141_665_109) or (k141_665_109 and k141_693_140) | -
Serine racemase | L-Serine <-> D-Serine | cytosol | 5.1.1.10, 5.1.1.18 | k141_395_4 or k141_568_116 | -
L-serine ammonia-lyase | L-Serine -> H+ + Ammonia + Pyruvate | cytosol | 4.3.1.15, 4.3.1.17, 4.3.1.19 | k141_395_4 | -
ALAS | Glycine + H+ + Succinyl-CoA <-> 5-Amino-4-oxopentanoate + CO2 + CoA | cytosol | - | - | -